One subsystem of Prevotella_bivia_DNF00320_RAST_fbamodel_SEED_model (opencobra/COBRA.papers), a genome-scale metabolic model of Prevotella bivia DNF00320: 3 reactions and 3 genes.
The model file names no subsystems; reactions are grouped by the subsystem or pathway that their identifiers have in BiGG, VMH, KEGG or MetaCyc, so a group may be only a fragment of its pathway.

1. L aspartate 1 carboxy lyase beta alanine forming, EC 4.1.1.11, 4.1.1.15
   L-Aspartate + H+ -> CO2 + beta-Alanine  (cytosol_0)
   Genes: Prevotella_bivia_DNF00320.RAST.CDS.890

2. Pantoate beta alanine ligase AMP forming, EC 6.3.2.1
   ATP + beta-Alanine + Pantoate -> PPi + AMP + 2 H+ + PAN  (cytosol_0)
   Genes: Prevotella_bivia_DNF00320.RAST.CDS.891

3. Propanoyl-CoA:(acceptor) 2,3-oxidoreductase, EC 1.3.99.3
   FAD + 2 H+ + Propionyl-CoA <-> Acrylyl-CoA + FADH2  (cytosol_0)
   Genes: Prevotella_bivia_DNF00320.RAST.CDS.939

Genes: Prevotella_bivia_DNF00320.RAST.CDS.890, Prevotella_bivia_DNF00320.RAST.CDS.939, Prevotella_bivia_DNF00320.RAST.CDS.891

Subsystem: beta-Alanine metabolism